1400147.3 (emmamglass/ProbioticsAndWomensHealth): Methane metabolism
Organism: Enterobacter cloacae UCI 24
13 reactions and 22 genes.
The model file names no subsystems; reactions are grouped by the subsystem or pathway that their identifiers have in BiGG, VMH, KEGG or MetaCyc, so a group may be only a fragment of its pathway.
Gene identifiers with a prefix, such as aji:C0Z10_10315, appear to be sequence matches in KEGG and can belong to other species.

1. 5,10-methylenetetrahydromethanopterin:glycine hydroxymethyltransferase (rxn15964_c), EC 2.1.2.-, 2.1.2.1
   H4MPT + L-Serine ⇌ 5,10-Methylenetetrahydromethanopterin + H2O + Glycine  (cytosol)
   Genes: aji:C0Z10_10315 or enl:A3UG_17000

2. Fructose-Bisphosphate Aldolase, Putative (rxn31335_c), EC 4.1.2.13
   Glycerone-phosphate + Glyceraldehyde3-phosphate ⇌ D-fructose-1,6-bisphosphate  (cytosol)
   Genes: ecln:ECNIH4_07840 or dov:DSCO28_33870 or ecln:ECNIH4_04340

3. Fructose-1,6-Bisphosphatase, Putative / D-Fructose-1,6-Bisphosphate 1-Phosphohydrolase, Putative / Fbpase, Putative (rxn31218_c), EC 3.1.3.11
   H2O + D-fructose-1,6-bisphosphate ⇌ Phosphate + D-fructose-6-phosphate  (cytosol)
   Genes: ecln:ECNIH4_20460 or ecln:ECNIH4_22265

4. D-Arabino-Hex-3-Ulose-6-Phosphate Isomerase (rxn03644_c), EC 5.3.1.27
   D-arabino-6-Phospho-hex-3-ulose ⇌ D-fructose-6-phosphate  (cytosol)
   Genes: msi:Msm_1391

5. Phosphofructokinase (rxn34257_c), EC 2.7.1.11
   ATP + D-fructose-6-phosphate ⇌ ADP + H+ + D-fructose-1,6-bisphosphate  (cytosol)
   Genes: ecln:ECNIH4_13525 or ecln:ECNIH4_22305

6. carbon-monoxide,water:ferredoxin oxidoreductase (rxn33380_c), EC 1.2.7.4
   CO2 + 3 H+ + Reducedferredoxin ⇌ H2O + CO + Oxidizedferredoxin  (cytosol)
   Genes: shal:SHALO_1293 or dhy:DESAM_22496

7. rxn07849 (rxn07849_c), EC 1.2.99.5
   Formylmethanofuran + H2O ⇌ Methanofuran + Formate  (cytosol)
   Genes: afu:AF_0433

8. Formate dehydrogenase (NADP+) (rxn33750_c), EC 1.17.1.10, 1.2.1.43
   NADP + Formate → NADPH + CO2  (cytosol)
   Genes: dalk:DSCA_31580 or toc:Toce_0785 or geb:GM18_3695 or dgi:Desgi_3847

9. S-FORMYLGLUTATHIONE-HYDROLASE-RXN (rxn38706_c), EC 3.1.2.12
   H2O + S-Formylglutathione ⇌ GSH + Formate + H+  (cytosol)
   Genes: ecln:ECNIH4_07595

10. (2S)-Lactyl-2-Diphospho-5'-Guanosine:7,8-Didemethyl-8-Hydroxy-5-Deazariboflavin Lactylphosphotransferase (rxn16235_c), EC 2.7.8.28
   7,8-didemethyl-8-hydroxy-5-deazariboflavin + lactyl-(2)-diphospho-(5')-guanosine → 10-[(2S,3S,4R)-5-{[(1S)-1-carboxylatoethyl phosphonato]oxy}-2,3,4-trihydroxypentyl]-8-hydroxy- 2,4-dioxo-2H,3H,4H,10H-pyrimido[4,5-b]quinolin-3-ide + H+ + GMP  (cytosol)
   Genes: meb:Abm4_1487

11. RXN-2962 (rxn38970_c), EC 1.-.-.-, 1.1.1.284
   S-(Hydroxymethyl)glutathione + NAD ⇌ S-Formylglutathione + NADH + H+  (cytosol)
   Genes: ecln:ECNIH4_12025

12. L-glutamate:coenzyme gamma-F420-2 (ADP-forming) (rxn16238_c), EC 6.3.2.32
   Coenzyme F420 + ATP + L-Glutamate → 5-O-({[(2S)-1-{[(1S)-1-carboxylato-4-{[(1S)-1-carboxylato-4-{[(1S)-1,3-dicarboxylatopropyl]amino}-4-oxobutyl]amino}-4-oxobutyl]amino}-1-oxopropan-2-yl]oxy}phosphinato)-1-deoxy-1-(8-hydroxy-2,4-dioxo-2H-pyrimido[4,5-b]quinolin-3-id-10(4H)-yl)-D-ribitol + ADP + Phosphate + H+  (cytosol)
   Genes: cman:A9D14_02485

13. Hydrogen:Coenzyme F420 Oxidoreductase (rxn06299_c), EC 1.12.98.1
   H+ + Coenzyme F420 + H2 ⇌ Reduced coenzyme F420  (cytosol)
   Genes: dfo:Dform_00936